Streptomycin biosynthesis - Pseudomonas sp. NyZ201
KEGG pathway psny00521
Organism: Pseudomonas sp. NyZ201 (Prokaryotes > Bacteria > other Gammaproteobacteria > Pseudomonas)
Derived from the reference map by orthology, which does not show that the pathway is active here.
Only part of this genome's gene assignments is listed here.
Class: Metabolism > Biosynthesis of other secondary metabolites

Streptomycin is an aminocyclitol-aminoglycoside antibiotic produced by Streptomyces griseus. Streptomycin consists of aminocyclitol (streptidine), 6-deoxyhexose (streptose), and N-methyl-L-glucosamine moieties, which are formed by independent biosynthetic pathways. All of the moieties are derived from D-glucose. The streptidine moiety is synthesized via myo-inositol, which is then oxidized at C-1 and transaminated to give scyllo-inosamine. After phosphorylation, the compound is transamidinated by arginine. The same procedure is repeated at the C-3 position. The streptose moiety is made from D-glucose via a dTDP-glucose pathway. The exact biosynthetic route for the N-methyl-L-glucosamine moiety is unknown, though the biosynthetic gene cluster have been proposed.

Reactions:
- dTDP-glucose => dTDP-4-oxo-6-deoxy-D-glucose. dTDP-glucose <=> dTDP-4-oxo-6-deoxy-D-glucose + H2O (R06513, EC 4.2.1.46). Catalysed by dTDP-glucose 4,6-dehydratase: rfbB (ACPFMA_27185).
- D-Glucose 1-phosphate <=> D-Glucose 6-phosphate (R08639, EC 5.4.2.2). Catalysed by phosphoglucomutase: pgm (ACPFMA_13540).
- 1D-myo-Inositol 3-phosphate => myo-Inositol. 1D-myo-Inositol 3-phosphate + H2O <=> myo-Inositol + Orthophosphate (R01187, EC 3.1.3.25). Catalysed by myo-inositol-1(or 4)-monophosphatase: suhB (ACPFMA_24045).

Modules complete in this genome:
- dTDP-L-Rha biosynthesis, Glc-1P => dTDP-L-Rha (M00793)
